Starch and sucrose metabolism in Pseudomonas aeruginosa PAO1
Subsystem of Pseudomonas_aeruginosa_PAO1_SEED_model (cdanielmachado/carveme_paper), a genome-scale metabolic model of Pseudomonas aeruginosa PAO1. It holds 8 reactions and 5 genes.
The model file names no subsystems; reactions are grouped by the subsystem or pathway that their identifiers have in BiGG, VMH, KEGG or MetaCyc, so a group may be only a fragment of its pathway.

1. Maltose alpha-D-glucosylmutase (rxn01134_c0), EC 5.4.99.16
   Maltose ⇌ TRHL  (cytosol_0)
   Genes: PA2152 or PA2152

2. alpha,alpha-Trehalose glucohydrolase (rxn00007_c0), EC 3.2.1.28
   H2O + TRHL ⇌ 2 D-Glucose  (cytosol_0)
   Genes: treA or treA

3. Amylomaltase (maltotetraose) (rxn08127_c0), EC 2.4.1.25, 2.4.1.8, 3.2.1.20
   Maltose + Maltotetraose ⇌ D-Glucose + Maltopentaose  (cytosol_0)
   Genes: PA2163

4. Amylomaltase (maltopentaose) (rxn08128_c0), EC 2.4.1.25, 2.4.1.8, 3.2.1.20
   Maltose + Maltopentaose ⇌ D-Glucose + Maltohexaose  (cytosol_0)
   Genes: PA2163

5. Amylomaltase (maltotriose) (rxn08126_c0), EC 2.4.1.25, 2.4.1.8, 3.2.1.20
   Maltose + Amylotriose ⇌ D-Glucose + Maltotetraose  (cytosol_0)
   Genes: PA2163

6. cellobiose glucohydrolase (rxn00020_c0), EC 3.2.1.21
   H2O + CELB → 2 beta-D-Glucose  (cytosol_0)
   Genes: bglX or bglX

7. cellobiose glucohydrolase (rxn00222_c0), EC 3.2.1.21, 3.2.1.74
   H2O + CELB → 2 D-Glucose  (cytosol_0)
   Genes: bglX

8. GTP:alpha-D-glucose-1-phosphate guanylyltransferase (rxn00700_c0), EC 2.7.7.34
   GTP + Glucose-1-phosphate ⇌ PPi + GDP-glucose  (cytosol_0)
   Genes: kdsB or kdsB

Genes: PA2163, PA2152, bglX, treA, kdsB